One subsystem of GintestinalisAssemblageADH (maureencarey/paradigm), a genome-scale metabolic model of an organism or community that the file does not name: 10 reactions and 7 genes.
The model file names no subsystems; reactions are grouped by the subsystem or pathway that their identifiers have in BiGG, VMH, KEGG or MetaCyc, so a group may be only a fragment of its pathway.

reaction | equation | compartment | EC | gene rule | PMID
Ribose-5-phosphate isomerase | Alpha-D-Ribose 5-phosphate → D-Ribulose 5-phosphate | cytoplasm | 5.3.1.6 | DHA2_27614-t26_1-p1 | -
Ribulose 5-phosphate 3-epimerase | D-Ribulose 5-phosphate → D-Xylulose 5-phosphate | cytoplasm | 5.1.3.1 | DHA2_10324-t26_1-p1 | -
Transketolase | Alpha-D-Ribose 5-phosphate + D-Xylulose 5-phosphate → Glyceraldehyde 3-phosphate + Sedoheptulose 7-phosphate | cytoplasm | 2.2.1.1 | DHA2_9704-t26_1-p1 | -
Phosphofructokinase (s7p) | ATP + Sedoheptulose 7-phosphate → ADP + H+ + Sedoheptulose 1,7-bisphosphate | cytoplasm | 2.7.1.11 | - | -
Sedoheptulose 1,7-bisphosphate D-glyceraldehyde-3-phosphate-lyase | Sedoheptulose 1,7-bisphosphate → Dihydroxyacetone phosphate + D-Erythrose 4-phosphate | cytoplasm | 4.1.2.13 | DHA2_11043-t26_1-p1 | -
Transketolase | D-Erythrose 4-phosphate + D-Xylulose 5-phosphate → D-Fructose 6-phosphate + Glyceraldehyde 3-phosphate | cytoplasm | 2.2.1.1 | DHA2_9704-t26_1-p1 | -
Glucose 6-phosphate dehydrogenase | D-Glucose 6-phosphate + Nicotinamide adenine dinucleotide phosphate → 6-phospho-D-glucono-1,5-lactone + H+ + Nicotinamide adenine dinucleotide phosphate - reduced | cytoplasm | 1.1.1.363, 1.1.1.49 | DHA2_8682-t26_1-p1 | -
Phosphogluconate dehydrogenase | 6-Phospho-D-gluconate + Nicotinamide adenine dinucleotide phosphate → CO2 + Nicotinamide adenine dinucleotide phosphate - reduced + D-Ribulose 5-phosphate | cytoplasm | 1.1.1.44, 1.1.1.351 | DHA2_14759-t26_1-p1 | -
Glucose 6 phosphate isomerase | D-Glucose 6-phosphate → Beta D glucose 6 phosphate | cytoplasm | 5.3.1.9, 5.1.3.15 | DHA2_9115-t26_1-p1 | -
Beta-D-Glucose-6-phosphate NADP+ 1-oxoreductase | Beta D glucose 6 phosphate + Nicotinamide adenine dinucleotide phosphate → 6-phospho-D-glucono-1,5-lactone + H+ + Nicotinamide adenine dinucleotide phosphate - reduced | cytoplasm | 1.1.1.363, 1.1.1.49 | DHA2_8682-t26_1-p1 | -

Genes: DHA2_27614-t26_1-p1, DHA2_11043-t26_1-p1, DHA2_9704-t26_1-p1, DHA2_8682-t26_1-p1, DHA2_14759-t26_1-p1, DHA2_9115-t26_1-p1, DHA2_10324-t26_1-p1

Subsystem: Pentose phosphate pathway